One subsystem of Lactobacillus plantarum strain NI326 (Tjmoutinho/Lactobacillus), a genome-scale metabolic model of Lactiplantibacillus plantarum: 6 reactions and 1 gene.
The model file names no subsystems; reactions are grouped by the subsystem or pathway that their identifiers have in BiGG, VMH, KEGG or MetaCyc, so a group may be only a fragment of its pathway.

reaction | equation | compartment | EC | gene rule | PMID
hydroxycinnamoyl-CoA:anthocyanidin 3,5-diglucoside 5-O-glucoside-6'''-O-hydroxycinnamoyltransferase | 4-Coumaroyl-CoA + Pelargonin <=> CoA + Pelargonidin 3-O-beta-D-glucoside 5-O-(6-coumaroyl-beta-D-glucoside) | cytosol | 2.3.1.153 | 1590_._593_._peg_._370 | -
hydroxycinnamoyl-CoA:anthocyanidin 3,5-diglucoside 5-O-glucoside-6'''-O-hydroxycinnamoyltransferase | Caffeoyl-CoA + Cyanin <=> CoA + Cyanidin 3-glucoside 5-caffeoylglucoside | cytosol | 2.3.1.153 | 1590_._593_._peg_._370 | -
hydroxycinnamoyl-CoA:anthocyanidin 3,5-diglucoside 5-O-glucoside-6'''-O-hydroxycinnamoyltransferase | Caffeoyl-CoA + Delphin <=> CoA + Delphinidin 3-glucoside 5-caffoyl-glucoside | cytosol | 2.3.1.153 | 1590_._593_._peg_._370 | -
hydroxycinnamoyl-CoA:anthocyanidin 3,5-diglucoside 5-O-glucoside-6'''-O-hydroxycinnamoyltransferase | 4-Coumaroyl-CoA + Delphin <=> CoA + Delphinidin 3-O-beta-D-glucoside 5-O-(6-coumaroyl-beta-D-glucoside) | cytosol | 2.3.1.153 | 1590_._593_._peg_._370 | -
hydroxycinnamoyl-CoA:anthocyanidin 3,5-diglucoside 5-O-glucoside-6'''-O-hydroxycinnamoyltransferase | Caffeoyl-CoA + Pelargonin <=> CoA + Pelargonidin 3-glucoside 5-caffeoylglucoside | cytosol | 2.3.1.153 | 1590_._593_._peg_._370 | -
hydroxycinnamoyl-CoA:anthocyanidin 3,5-diglucoside 5-O-glucoside-6'''-O-hydroxycinnamoyltransferase | 4-Coumaroyl-CoA + Cyanin <=> CoA + Cyanidin 3-O-beta-D-glucoside 5-O-(6-coumaroyl-beta-D-glucoside) | cytosol | 2.3.1.153 | 1590_._593_._peg_._370 | -

Subsystem: Anthocyanin biosynthesis